A KEGG organism pathway
Organism: Taurulus bubalis (long-spined sea-scorpion)
Genes are placed on KEGG's reference pathway by orthology. The organism may not use every step.
Only part of this genome's gene assignments is listed here.

## Reaction sequence 1
1) Dimethylallyl diphosphate + Isopentenyl diphosphate <=> Geranyl diphosphate. Dimethylallyl diphosphate + Isopentenyl diphosphate <=> Diphosphate + Geranyl diphosphate (R01658, EC 2.5.1.1). Catalysed by geranylgeranyl diphosphate synthase, type III: ggps1 (306746454).
2) Geranyl diphosphate + Isopentenyl diphosphate <=> trans,trans-Farnesyl diphosphate. Geranyl diphosphate + Isopentenyl diphosphate <=> Diphosphate + trans,trans-Farnesyl diphosphate (R02003, EC 2.5.1.10). Catalysed by geranylgeranyl diphosphate synthase, type III: ggps1.
3) trans,trans-Farnesyl diphosphate + Isopentenyl diphosphate <=> Geranylgeranyl diphosphate. trans,trans-Farnesyl diphosphate + Isopentenyl diphosphate <=> Diphosphate + Geranylgeranyl diphosphate (R02061, EC 2.5.1.29). Catalysed by geranylgeranyl diphosphate synthase, type III: ggps1.

## Further reactions
* 4alpha-Methylfecosterol <=> 24-Methylenelophenol (R07484, EC 5.3.3.5). Catalysed by cholestenol Delta-isomerase: ebp (306744187).
* Squalene <=> (S)-2,3-Epoxysqualene. Squalene + Oxygen + [Reduced NADPH---hemoprotein reductase] <=> (S)-2,3-Epoxysqualene + [Oxidized NADPH---hemoprotein reductase] + H2O (R02874, EC 1.14.14.17). Catalysed by squalene monooxygenase: sqlea (306745053).
* 14-Demethyllanosterol <=> 4alpha-Methylzymosterol-4-carboxylate. 14-Demethyllanosterol + 6 Ferrocytochrome b5 + 3 Oxygen + 6 H+ <=> 4alpha-Methylzymosterol-4-carboxylate + 6 Ferricytochrome b5 + 4 H2O (R07509, EC 1.14.18.9). Catalysed by methylsterol monooxygenase: msmo1 (306737644).
* 4alpha-Methylzymosterol <=> 4alpha-Carboxy-5alpha-cholesta-8,24-dien-3beta-ol. 4alpha-Methylzymosterol + 6 Ferrocytochrome b5 + 3 Oxygen + 6 H+ <=> 4alpha-Carboxy-5alpha-cholesta-8,24-dien-3beta-ol + 6 Ferricytochrome b5 + 4 H2O (R12403, EC 1.14.18.9). Catalysed by methylsterol monooxygenase: msmo1.
* OPC8-CoA <=> trans-2-Enoyl-OPC8-CoA. OPC8-CoA + FAD <=> trans-2-Enoyl-OPC8-CoA + FADH2 (R07888, EC 1.3.3.6). Catalysed by acyl-CoA oxidase: acox3 (306733760), acox1 (306737338).
* OPC6-CoA <=> trans-2-Enoyl-OPC6-CoA. OPC6-CoA + FAD <=> trans-2-Enoyl-OPC6-CoA + FADH2 (R07892, EC 1.3.3.6). Catalysed by acyl-CoA oxidase: acox3, acox1.
* OPC4-CoA <=> trans-2-Enoyl-OPC4-CoA. OPC4-CoA + FAD <=> trans-2-Enoyl-OPC4-CoA + FADH2 (R07896, EC 1.3.3.6). Catalysed by acyl-CoA oxidase: acox3, acox1.
* Acetyl-CoA <=> Acetoacetyl-CoA. 2 Acetyl-CoA <=> CoA + Acetoacetyl-CoA (R00238, EC 2.3.1.16). Catalysed by acetyl-CoA acyltransferase 2: acaa2 (306740443).
* (S)-3-Hydroxy-3-methylglutaryl-CoA <=> (R)-Mevalonate. (R)-Mevalonate + CoA + 2 NADP+ <=> (S)-3-Hydroxy-3-methylglutaryl-CoA + 2 NADPH + 2 H+ (R02082, EC 1.1.1.34). Catalysed by hydroxymethylglutaryl-CoA reductase (NADPH): LOC306739647 (306739647), LOC306751247 (306751247).
* (R)-Mevalonate <=> (R)-5-Phosphomevalonate. ATP + (R)-Mevalonate <=> ADP + (R)-5-Phosphomevalonate (R02245, EC 2.7.1.36). Catalysed by mevalonate kinase: mvk (306739964).
* L-Glutamate <=> L-Glutamyl-tRNA(Glu). tRNA(Glu) + L-Glutamate + ATP <=> L-Glutamyl-tRNA(Glu) + Diphosphate + AMP (R05578, EC 6.1.1.17). Catalysed by glutamyl-tRNA synthetase: ears2 (306738123).
* Porphobilinogen <=> Hydroxymethylbilane. 4 Porphobilinogen + H2O <=> Hydroxymethylbilane + 4 Ammonia (R00084, EC 2.5.1.61). Catalysed by hydroxymethylbilane synthase: LOC306742830 (306742830).
* Hydroxymethylbilane <=> Uroporphyrinogen III. Hydroxymethylbilane <=> Uroporphyrinogen III + H2O (R03165, EC 4.2.1.75). Catalysed by uroporphyrinogen-III synthase: uros (306753777).
* Uroporphyrinogen III <=> Coproporphyrinogen III. Uroporphyrinogen III <=> Coproporphyrinogen III + 4 CO2 (R03197, EC 4.1.1.37). Catalysed by uroporphyrinogen decarboxylase: urod (306735366).
* Hydrogen peroxide <=> Oxygen. 2 Hydrogen peroxide <=> Oxygen + 2 H2O (R00009, EC 1.11.1.6). Catalysed by catalase: cat (306741701).
* Glyoxylate + L-Glutamate <=> 2-Oxoglutarate + Glycine. Glycine + 2-Oxoglutarate <=> Glyoxylate + L-Glutamate (R00372, EC 2.6.1.44). Catalysed by alanine-glyoxylate transaminase / serine-glyoxylate transaminase / serine-pyruvate transaminase: agxta (306738670), agxtb (306739439).
* L-Serine + Glyoxylate <=> Hydroxypyruvate + Glycine (R00588, EC 2.6.1.45). Catalysed by alanine-glyoxylate transaminase / serine-glyoxylate transaminase / serine-pyruvate transaminase: agxta, agxtb.
* Hydroxypyruvate <=> D-Glycerate. D-Glycerate + NAD+ <=> Hydroxypyruvate + NADH + H+ (R01388, EC 1.1.1.81). Catalysed by glyoxylate/hydroxypyruvate reductase: grhprb (306738456), grhpra (306745968).
* Hydroxypyruvate <=> D-Glycerate. D-Glycerate + NADP+ <=> Hydroxypyruvate + NADPH + H+ (R01392, EC 1.1.1.79, 1.1.1.81). Catalysed by glyoxylate/hydroxypyruvate reductase: grhprb, grhpra.
* Glycine <=> Ammonia. Glycine + Tetrahydrofolate + NAD+ <=> 5,10-Methylenetetrahydrofolate + Ammonia + CO2 + NADH + H+ (R01221, EC 1.4.1.27). Catalysed by dihydrolipoyl dehydrogenase: dld (306741303); glycine cleavage system T protein (aminomethyltransferase): amt (306744177).
* Riboflavin <=> FMN. ATP + Riboflavin <=> ADP + FMN (R00549, EC 2.7.1.26). Catalysed by riboflavin kinase: rfk (306739673).
* FMN <=> FAD. ATP + FMN <=> Diphosphate + FAD (R00161, EC 2.7.7.2). Catalysed by FAD synthetase: flad1 (306745393).
* D-Mannose 6-phosphate <=> D-Mannose 1-phosphate (R01818, EC 5.4.2.8). Catalysed by phosphomannomutase: pmm2 (306737393), pmm1 (306749369).
* L-Methionine <=> S-Adenosyl-L-methionine. Orthophosphate + Diphosphate + S-Adenosyl-L-methionine <=> ATP + L-Methionine + H2O (R00177, EC 2.5.1.6). Catalysed by S-adenosylmethionine synthetase: mat2ab (306739827), mat1a (306747275), mat2al (306751453), mat2aa (306751713), LOC306754034 (306754034).
* Citrate <=> cis-Aconitate. Citrate <=> cis-Aconitate + H2O (R01325, EC 4.2.1.3). Catalysed by aconitate hydratase: aco1 (306734269), LOC306749880 (306749880), aco2 (306752673).
* cis-Aconitate <=> Isocitrate. Isocitrate <=> cis-Aconitate + H2O (R01900, EC 4.2.1.3). Catalysed by aconitate hydratase: aco1, LOC306749880, aco2.
* (S)-Malate <=> Oxaloacetate. (S)-Malate + NAD+ <=> Oxaloacetate + NADH + H+ (R00342, EC 1.1.1.37). Catalysed by malate dehydrogenase: mdh2 (306744573).
* L-Glutamine <=> Carbamoyl phosphate. 2 ATP + L-Glutamine + HCO3- + H2O <=> 2 ADP + Orthophosphate + L-Glutamate + Carbamoyl phosphate (R00575, EC 6.3.5.5). Catalysed by carbamoyl-phosphate synthase / aspartate carbamoyltransferase / dihydroorotase: cad (306734195).
* L-Citrulline <=> N-(L-Arginino)succinate. ATP + L-Citrulline + L-Aspartate <=> AMP + Diphosphate + N-(L-Arginino)succinate (R01954, EC 6.3.4.5). Catalysed by argininosuccinate synthase: ass1 (306751571).
* L-Aspartate <=> beta-Alanine. L-Aspartate <=> beta-Alanine + CO2 (R00489, EC 4.1.1.15). Catalysed by glutamate decarboxylase: LOC306745136 (306745136), LOC306747744 (306747744), gad1a (306748211), gad2 (306750866).
* Phenylpyruvate <=> L-Phenylalanine. L-Phenylalanine + 2-Oxoglutarate <=> Phenylpyruvate + L-Glutamate (R00694, EC 2.6.1.1, 2.6.1.5). Catalysed by tyrosine aminotransferase: tat (306741535); aspartate aminotransferase, mitochondrial: LOC306734980 (306734980).
* trans,trans-Farnesyl diphosphate <=> S-Farnesyl protein. trans,trans-Farnesyl diphosphate + Protein-cysteine <=> S-Farnesyl protein + Diphosphate (R09844, EC 2.5.1.58). Catalysed by protein farnesyltransferase subunit beta: fntb (306734843); protein farnesyltransferase/geranylgeranyltransferase type-1 subunit alpha: fnta (306745827).
* Acetyl-CoA + Oxaloacetate <=> Citrate. ATP + Citrate + CoA <=> ADP + Orthophosphate + Acetyl-CoA + Oxaloacetate (R00352, EC 2.3.3.8). Catalysed by ATP citrate (pro-S)-lyase: aclya (306749406), aclyb (306754188).
* Acetyl-CoA <=> Malonyl-CoA. ATP + Acetyl-CoA + HCO3- <=> ADP + Orthophosphate + Malonyl-CoA (R00742, EC 6.4.1.2). Catalysed by acetyl-CoA carboxylase / biotin carboxylase 2: acacb (306739585).
* Acetaldehyde <=> Acetate. Acetaldehyde + NAD+ + H2O <=> Acetate + NADH + H+ (R00710, EC 1.2.1.3). Catalysed by aldehyde dehydrogenase family 9 member A1: aldh9a1a.1 (306738982), aldh9a1b (306753261).
* Acetate <=> Acetyl-CoA. ATP + Acetate + CoA <=> AMP + Diphosphate + Acetyl-CoA (R00235, EC 6.2.1.1). Catalysed by acetyl-CoA synthetase: LOC306733458 (306733458), acss2l (306736074), acss2 (306743189), LOC306746469 (306746469).
* Propanoyl-CoA + Acetyl-CoA <=> 2-Methylacetoacetyl-CoA. Propanoyl-CoA + Acetyl-CoA <=> CoA + 2-Methylacetoacetyl-CoA (R00927, EC 2.3.1.16). Catalysed by acetyl-CoA acyltransferase 2: acaa2.
* L-Aspartate <=> Oxaloacetate. L-Aspartate + 2-Oxoglutarate <=> Oxaloacetate + L-Glutamate (R00355, EC 2.6.1.1). Catalysed by aspartate aminotransferase, mitochondrial: LOC306734980.
* Pyruvate <=> Phosphoenolpyruvate. ATP + Pyruvate <=> ADP + Phosphoenolpyruvate (R00200, EC 2.7.1.40). Catalysed by pyruvate kinase: pkma (306735157), pkmb (306740978).
* Pyruvate <=> Acetyl-CoA. Pyruvate + CoA + NAD+ <=> Acetyl-CoA + CO2 + NADH + H+ (R00209, EC 1.2.1.104). Catalysed by pyruvate dehydrogenase E1 component subunit beta: pdhb (306736140); dihydrolipoyl dehydrogenase: dld.
* Sinapyl alcohol <=> Syringyl lignin (R03919, EC 1.11.1.7). Catalysed by peroxiredoxin 6: prdx6 (306739237), LOC306749230 (306749230).
* Dopamine <=> 3,4-Dihydroxyphenylacetaldehyde. Dopamine + H2O + Oxygen <=> 3,4-Dihydroxyphenylacetaldehyde + Ammonia + Hydrogen peroxide (R04300, EC 1.4.3.21). Catalysed by primary-amine oxidase: aoc2 (306749483).
* L-Tyrosine <=> 3-(4-Hydroxyphenyl)pyruvate. L-Tyrosine + 2-Oxoglutarate <=> 3-(4-Hydroxyphenyl)pyruvate + L-Glutamate (R00734, EC 2.6.1.1, 2.6.1.5). Catalysed by tyrosine aminotransferase: tat; aspartate aminotransferase, mitochondrial: LOC306734980.
* Coniferyl alcohol <=> Guaiacyl lignin (R02596, EC 1.11.1.7). Catalysed by peroxiredoxin 6: prdx6, LOC306749230.
* 4-Coumaryl alcohol <=> p-Hydroxyphenyl lignin (R04007, EC 1.11.1.7). Catalysed by peroxiredoxin 6: prdx6, LOC306749230.
* Menaquinone <=> 2,3-Epoxymenaquinone. 2,3-Epoxymenaquinone + Dithiothreitol <=> Menaquinone + Oxidized dithiothreitol + H2O (R09992, EC 1.17.4.4). Catalysed by vitamin-K-epoxide reductase (warfarin-sensitive): vkorc1 (306733184), vkorc1l1 (306733186).
* Phylloquinone <=> Vitamin K1 epoxide. Phylloquinone + Oxidized dithiothreitol + H2O <=> Vitamin K1 epoxide + Dithiothreitol (R03511, EC 1.17.4.4). Catalysed by vitamin-K-epoxide reductase (warfarin-sensitive): vkorc1, vkorc1l1.
* 2-Oxoglutarate <=> Succinyl-CoA. 2-Oxoglutarate + CoA + NAD+ <=> Succinyl-CoA + CO2 + NADH + H+ (R08549, EC 1.2.1.105). Catalysed by 2-oxoglutarate dehydrogenase E1 component: LOC306739977 (306739977), ogdhl (306746774); dihydrolipoyl dehydrogenase: dld.
* L-Glutamate <=> L-Glutamyl 5-phosphate. ATP + L-Glutamate <=> ADP + L-Glutamyl 5-phosphate (R00239, EC 2.7.2.11). Catalysed by delta-1-pyrroline-5-carboxylate synthetase: aldh18a1 (306733192), LOC306746401 (306746401).
* Uroporphyrinogen I <=> Coproporphyrinogen I. Uroporphyrinogen I <=> Coproporphyrinogen I + 4 CO2 (R04972, EC 4.1.1.37). Catalysed by uroporphyrinogen decarboxylase: urod.
* L-Serine <=> Pyruvate. L-Serine <=> Pyruvate + Ammonia (R00220, EC 4.3.1.19). Catalysed by threonine dehydratase: LOC306746812 (306746812).
* L-Serine <=> O-Phospho-L-serine. O-Phospho-L-serine + H2O <=> L-Serine + Orthophosphate (R00582, EC 3.1.3.3). Catalysed by phosphoserine phosphatase: psph (306742666).
* L-Serine <=> L-Cysteine. L-Serine + Hydrogen sulfide <=> L-Cysteine + H2O (R00891, EC 4.2.1.22). Catalysed by cystathionine beta-synthase: cbsa (306752806).
* L-Serine <=> L-Cystathionine. L-Serine + L-Homocysteine <=> L-Cystathionine + H2O (R01290, EC 4.2.1.22). Catalysed by cystathionine beta-synthase: cbsa.
* L-Cystathionine <=> L-Homocysteine. L-Cystathionine + H2O <=> L-Homocysteine + Ammonia + Pyruvate (R01286, EC 4.4.1.13). Catalysed by kynurenine---oxoglutarate transaminase / cysteine-S-conjugate beta-lyase / glutamine---phenylpyruvate transaminase: LOC306739352 (306739352), LOC306751724 (306751724), LOC306751727 (306751727).
* L-Homocysteine <=> L-Methionine. Betaine + L-Homocysteine <=> N,N-Dimethylglycine + L-Methionine (R02821, EC 2.1.1.5). Catalysed by betaine-homocysteine S-methyltransferase: LOC306739712 (306739712), LOC306740046 (306740046), LOC306740181 (306740181), LOC306740322 (306740322), LOC306740641 (306740641), bhmt (306751197).
* 2-Phospho-D-glycerate <=> 3-Phospho-D-glycerate (R01518, EC 5.4.2.11). Catalysed by 2,3-bisphosphoglycerate-dependent phosphoglycerate mutase: pgam1b (306738442), LOC306747018 (306747018), pgam2 (306751941); bisphosphoglycerate/phosphoglycerate mutase: bpgm (306741482).
* Ammonia <=> L-Glutamine. L-Glutamine + H2O <=> L-Glutamate + Ammonia (R00256, EC 6.3.5.5). Catalysed by carbamoyl-phosphate synthase / aspartate carbamoyltransferase / dihydroorotase: cad.
* ATP + Glycerone <=> ADP + Glycerone phosphate (R01011, EC 2.7.1.29). Catalysed by triose/dihydroxyacetone kinase / FAD-AMP lyase (cyclizing): tkfc (306734223).
* Links 1-Acylglycerol and Glycerol. 1-Acylglycerol + H2O <=> Glycerol + Fatty acid (R01351, EC 3.1.1.23). Catalysed by abhydrolase domain-containing protein 16A: abhd16a (306744457).
* Links Glycerol and D-Glyceraldehyde. Glycerol + NAD+ <=> D-Glyceraldehyde + NADH + H+ (R01036, EC 1.1.1.21). Catalysed by aldehyde reductase: LOC306752041 (306752041).
* Links D-Glyceraldehyde and D-Glycerate. D-Glyceraldehyde + NAD+ + H2O <=> D-Glycerate + NADH + H+ (R01752, EC 1.2.1.3). Catalysed by aldehyde dehydrogenase family 9 member A1: aldh9a1a.1, aldh9a1b.
* Links Triacylglycerol and 1,2-Diacyl-sn-glycerol. Triacylglycerol + H2O <=> 1,2-Diacyl-sn-glycerol + Fatty acid (R02250, EC 3.1.1.3). Catalysed by bile salt-stimulated lipase: LOC306751985 (306751985), LOC306751991 (306751991); patatin-like phospholipase domain-containing protein 2: pnpla2 (306741378); endothelial lipase: lipg (306739929).
* 1,2-Diacyl-sn-glycerol <=> Phosphatidate. Phosphatidate + H2O <=> 1,2-Diacyl-sn-glycerol + Orthophosphate (R02239, EC 3.1.3.4). Catalysed by phospholipid phosphatase: LOC306734447 (306734447), plpp2b (306738662), plpp3 (306739179), LOC306740495 (306740495), LOC306748014 (306748014), ppap2d (306750421), plpp1a (306751258); phosphatidate phosphatase LPIN: LOC306734119 (306734119), LOC306751009 (306751009), lpin2 (306753678); diacylglycerol diphosphate phosphatase / phosphatidate phosphatase: plpp5 (306739741), plpp4 (306746803).
* Phosphatidylethanolamine <=> Phosphatidate. Phosphatidylethanolamine + H2O <=> Ethanolamine + Phosphatidate (R02051, EC 3.1.4.4). Catalysed by phospholipase D1/2: pld1a (306746478), pld1b (306751060), pld2 (306753151); phospholipase D3/4: pld3 (306742964).
* Phosphatidylcholine <=> Phosphatidate. Phosphatidylcholine + H2O <=> Phosphatidate + Choline (R01310, EC 3.1.4.4). Catalysed by phospholipase D1/2: pld1a, pld1b, pld2; phospholipase D3/4: pld3.
* Phosphatidate <=> 1-Acyl-sn-glycerol 3-phosphate. Phosphatidate + CoA <=> 1-Acyl-sn-glycerol 3-phosphate + Acyl-CoA (R02241, EC 2.3.1.51). Catalysed by lysocardiolipin and lysophospholipid acyltransferase: lclat1 (306742432); lysophosphatidic acid acyltransferase / lysophosphatidylinositol acyltransferase: agpat4 (306746982), agpat3 (306748037); lysophosphatidiate acyltransferase: agpat5 (306747138).
* Links Triacylglycerol and 1,2-Diacyl-sn-glycerol. Triacylglycerol + CoA <=> 1,2-Diacyl-sn-glycerol + Acyl-CoA (R02251, EC 2.3.1.20). Catalysed by diacylglycerol O-acyltransferase 2: dgat2 (306733030).
* Phosphatidylcholine <=> (9Z,12Z,15Z)-Octadecatrienoic acid. Phosphatidylcholine + H2O <=> 1-Acyl-sn-glycero-3-phosphocholine + (9Z,12Z,15Z)-Octadecatrienoic acid (R07859, EC 3.1.1.4). Catalysed by secretory phospholipase A2: pla2g12a (306737673), pla2g12b (306738371), pla2g10 (306749911), LOC306751162 (306751162); cytosolic phospholipase A2: pla2g4ab (306739549); calcium-independent phospholipase A2: pla2g6 (306737685).
* Phosphatidylethanolamine <=> 1,2-Diacyl-sn-glycerol. Phosphatidylethanolamine + H2O <=> 1,2-Diacyl-sn-glycerol + Ethanolamine phosphate (R02052, EC 3.1.4.62). Catalysed by sphingomyelin synthase / ceramide phosphoethanolamine synthase / phosphatidylethanolamine phospholipase C: sgms2a (306737877), sgms1a (306746784); ceramide phosphoethanolamine synthase / phosphatidylethanolamine phospholipase C: LOC306746609 (306746609), samd8 (306753292).
* L-Glutamate 5-semialdehyde <=> L-Glutamyl 5-phosphate. L-Glutamate 5-semialdehyde + Orthophosphate + NADP+ <=> L-Glutamyl 5-phosphate + NADPH + H+ (R03313, EC 1.2.1.41). Catalysed by delta-1-pyrroline-5-carboxylate synthetase: aldh18a1, LOC306746401.
* N-Methylputrescine <=> 1-Methylpyrrolinium. N-Methylputrescine + Oxygen + H+ <=> 1-Methylpyrrolinium + Hydrogen peroxide + Ammonia (R04027, EC 1.4.3.21). Catalysed by primary-amine oxidase: aoc2.
* sn-Glycerol 3-phosphate <=> Glycerone phosphate. sn-Glycerol 3-phosphate + NAD+ <=> Glycerone phosphate + NADH + H+ (R00842, EC 1.1.1.8). Catalysed by glycerol-3-phosphate dehydrogenase (NAD+): LOC306736123 (306736123), LOC306743742 (306743742), LOC306753073 (306753073).
* 2-Polyprenyl-3-methyl-6-methoxy-1,4-benzoquinone <=> 2-Polyprenyl-3-methyl-5-hydroxy-6-methoxy-1,4-benzoquinone. 2-Polyprenyl-3-methyl-6-methoxy-1,4-benzoquinone + NADH + Oxygen <=> 2-Polyprenyl-3-methyl-5-hydroxy-6-methoxy-1,4-benzoquinone + NAD+ + H2O (R13408, EC 1.14.13.253). Catalysed by 3-demethoxyubiquinone 3-hydroxylase (NADH): coq7 (306738363).
* D-Fructose 6-phosphate <=> D-Fructose 1,6-bisphosphate. ATP + D-Fructose 6-phosphate <=> ADP + D-Fructose 1,6-bisphosphate (R00756, EC 2.7.1.11). Catalysed by 6-phosphofructokinase 1: pfkmb (306736112), LOC306738124 (306738124), LOC306743659 (306743659), pfkla (306747751), pfkpa (306750923).
* D-Fructose 1,6-bisphosphate <=> Glycerone phosphate + D-Glyceraldehyde 3-phosphate (R01068, EC 4.1.2.13). Catalysed by fructose-bisphosphate aldolase, class I: aldocb (306733172), LOC306742308 (306742308), aldob (306745484), LOC306750392 (306750392), aldoab (306753701).
* D-Glyceraldehyde 3-phosphate <=> Glycerone phosphate (R01015, EC 5.3.1.1). Catalysed by triosephosphate isomerase (TIM): tpi1b (306744495), LOC306748832 (306748832).
* L-2-Aminoadipate <=> 2-Oxoadipate. L-2-Aminoadipate + 2-Oxoglutarate <=> 2-Oxoadipate + L-Glutamate (R01939, EC 2.6.1.39). Catalysed by kynurenine/2-aminoadipate aminotransferase: aadat (306734751).
* 2-Oxoadipate <=> Glutaryl-CoA. 2-Oxoadipate + CoA + NAD+ <=> Glutaryl-CoA + CO2 + NADH + H+ (R01933, EC 1.2.1.-). Catalysed by dihydrolipoyl dehydrogenase: dld.
* L-2-Aminoadipate 6-semialdehyde <=> N6-(L-1,3-Dicarboxypropyl)-L-lysine. N6-(L-1,3-Dicarboxypropyl)-L-lysine + NAD+ + H2O <=> L-Glutamate + L-2-Aminoadipate 6-semialdehyde + NADH + H+ (R02313, EC 1.5.1.9). Catalysed by alpha-aminoadipic semialdehyde synthase: aass (306741979).
* N6-(L-1,3-Dicarboxypropyl)-L-lysine <=> L-Lysine. N6-(L-1,3-Dicarboxypropyl)-L-lysine + NADP+ + H2O <=> L-Lysine + 2-Oxoglutarate + NADPH + H+ (R00716, EC 1.5.1.8). Catalysed by alpha-aminoadipic semialdehyde synthase: aass.
* Cephalosporin C <=> (7R)-7-(5-Carboxy-5-oxopentanoyl)aminocephalosporinate. Cephalosporin C + H2O + Oxygen <=> (7R)-7-(5-Carboxy-5-oxopentanoyl)aminocephalosporinate + Ammonia + Hydrogen peroxide (R07400, EC 1.4.3.3). Catalysed by D-amino-acid oxidase: LOC306740248 (306740248).
* L-Arginine <=> L-Citrulline. 2 L-Arginine + 4 Oxygen + 3 NADPH + 3 H+ <=> 2 Nitric oxide + 2 L-Citrulline + 3 NADP+ + 4 H2O (R00557, EC 1.14.13.39). Catalysed by nitric-oxide synthase, brain: nos1 (306740467).
* Propanoyl-CoA <=> (S)-Methylmalonyl-CoA. ATP + Propanoyl-CoA + HCO3- <=> ADP + Orthophosphate + (S)-Methylmalonyl-CoA (R01859, EC 6.4.1.3). Catalysed by propionyl-CoA carboxylase alpha subunit: pcca (306746975); propionyl-CoA carboxylase beta subunit: pccb (306737491).
* Isocitrate <=> 2-Oxoglutarate. Isocitrate + NAD+ <=> 2-Oxoglutarate + CO2 + NADH + H+ (R00709, EC 1.1.1.41). Catalysed by isocitrate dehydrogenase (NAD+): idh3b (306736916), idh3a (306741235), idh3g (306743087), LOC306747945 (306747945).
* (S)-Malate <=> Fumarate. (S)-Malate <=> Fumarate + H2O (R01082, EC 4.2.1.2). Catalysed by fumarate hydratase, class II: fh (306738798).
* D-Glucose 1-phosphate <=> alpha-D-Glucose 6-phosphate (R00959, EC 5.4.2.2). Catalysed by phosphoglucomutase: pgm1 (306738695), LOC306748572 (306748572).
* 6-Phospho-D-gluconate <=> D-Ribulose 5-phosphate. 6-Phospho-D-gluconate + NADP+ <=> D-Ribulose 5-phosphate + CO2 + NADPH + H+ (R01528, EC 1.1.1.44). Catalysed by 6-phosphogluconate dehydrogenase: pgd (306744107).
* 6-Phospho-D-gluconate <=> D-Ribulose 5-phosphate. 6-Phospho-D-gluconate + NAD+ <=> D-Ribulose 5-phosphate + CO2 + NADH + H+ (R10221, EC 1.1.1.343). Catalysed by 6-phosphogluconate dehydrogenase: pgd.
* D-Glucose 1-phosphate <=> D-Glucose 6-phosphate (R08639, EC 5.4.2.2). Catalysed by phosphoglucomutase: pgm1, LOC306748572.
* D-Glucose 6-phosphate <=> D-Glucose. ATP + D-Glucose <=> ADP + D-Glucose 6-phosphate (R00299, EC 2.7.1.1). Catalysed by hexokinase: LOC306735501 (306735501), LOC306735973 (306735973), LOC306738319 (306738319), hk2 (306739700), LOC306751883 (306751883).
* D-Glucose 6-phosphate <=> D-Glucose. D-Glucose 6-phosphate + H2O <=> D-Glucose + Orthophosphate (R00303, EC 3.1.3.9). Catalysed by glucose-6-phosphatase: g6pc1a.2 (306733204).
* D-Glucose 6-phosphate <=> 1D-myo-Inositol 3-phosphate (R07324, EC 5.5.1.4). Catalysed by myo-inositol-1-phosphate synthase: LOC306736378 (306736378).
* 1D-myo-Inositol 3-phosphate <=> myo-Inositol. 1D-myo-Inositol 3-phosphate + H2O <=> myo-Inositol + Orthophosphate (R01187, EC 3.1.3.25). Catalysed by myo-inositol-1(or 4)-monophosphatase: LOC306734058 (306734058), LOC306750525 (306750525), LOC306750527 (306750527).
* Succinate <=> Succinyl-CoA. GTP + Succinate + CoA <=> GDP + Orthophosphate + Succinyl-CoA (R00432, EC 6.2.1.4). Catalysed by succinyl-CoA synthetase alpha subunit: suclg1 (306738360); succinyl-CoA synthetase beta subunit: suclg2 (306736263), sucla2 (306747995).
* Succinate <=> Succinyl-CoA. ITP + Succinate + CoA <=> IDP + Orthophosphate + Succinyl-CoA (R00727, EC 6.2.1.4). Catalysed by succinyl-CoA synthetase alpha subunit: suclg1; succinyl-CoA synthetase beta subunit: suclg2, sucla2.
* Succinate <=> Fumarate. Quinone + Succinate <=> Hydroquinone + Fumarate (R02164, EC 1.3.5.1). Catalysed by succinate dehydrogenase (ubiquinone) cytochrome b560 subunit: sdhc (306744840).
* L-Threonine <=> 2-Oxobutanoate. L-Threonine <=> 2-Oxobutanoate + Ammonia (R00996, EC 4.3.1.19). Catalysed by threonine dehydratase: LOC306746812.
* Cadaverine <=> 5-Aminopentanal. Cadaverine + H2O + Oxygen <=> 5-Aminopentanal + Ammonia + Hydrogen peroxide (R06740, EC 1.4.3.21). Catalysed by primary-amine oxidase: aoc2.
* Xanthosine 5'-phosphate <=> Xanthine. Xanthosine 5'-phosphate + Diphosphate <=> Xanthine + 5-Phospho-alpha-D-ribose 1-diphosphate (R02142, EC 2.4.2.8). Catalysed by hypoxanthine phosphoribosyltransferase: hprt1l (306741574), hprt1 (306746132).
* Xanthosine 5'-phosphate <=> Xanthosine. Xanthosine 5'-phosphate + H2O <=> Xanthosine + Orthophosphate (R02719, EC 3.1.3.5). Catalysed by 5'-nucleotidase: LOC306734826 (306734826), LOC306735362 (306735362), nt5c2b (306737447), nt5c2a (306746712), nt5c1aa (306748670), nt5c2l1 (306751939), nt5m (306753780).
* L-Asparagine <=> L-Aspartate. L-Asparagine + H2O <=> L-Aspartate + Ammonia (R00485, EC 3.5.1.1). Catalysed by L-asparaginase / beta-aspartyl-peptidase: asrgl1 (306747083).
* N-Acetylornithine <=> L-Ornithine. N-Acetylornithine + H2O <=> Acetate + L-Ornithine (R00669, EC 3.5.1.14). Catalysed by aminoacylase: LOC306736732 (306736732).
* (S)-Lactate <=> Pyruvate. (S)-Lactate + NAD+ <=> Pyruvate + NADH + H+ (R00703, EC 1.1.1.27). Catalysed by L-lactate dehydrogenase: ldhbb (306741289), ldha (306741882), ldhba (306752493).
* Ethanol <=> Acetaldehyde. Ethanol + NADP+ <=> Acetaldehyde + NADPH + H+ (R00746, EC 1.1.1.2). Catalysed by alcohol dehydrogenase (NADP+): akr1a1b (306739235), akr1a1a (306740636).
* Butanoyl-CoA <=> Crotonoyl-CoA. Butanoyl-CoA + FAD <=> FADH2 + Crotonoyl-CoA (R01175, EC 1.3.3.6, 1.3.8.7). Catalysed by acyl-CoA oxidase: acox3, acox1; acyl-CoA dehydrogenase: acadm (306735343).
* alpha-D-Glucose <=> beta-D-Glucose (R01602, EC 5.1.3.3). Catalysed by aldose 1-epimerase: galm (306746700).
* beta-D-Glucose <=> beta-D-Glucose 6-phosphate. ATP + beta-D-Glucose <=> ADP + beta-D-Glucose 6-phosphate (R01600, EC 2.7.1.1). Catalysed by hexokinase: LOC306735501, LOC306735973, LOC306738319, hk2, LOC306751883.
* alpha-D-Glucose <=> alpha-D-Glucose 6-phosphate. ATP + alpha-D-Glucose <=> ADP + alpha-D-Glucose 6-phosphate (R01786, EC 2.7.1.1). Catalysed by hexokinase: LOC306735501, LOC306735973, LOC306738319, hk2, LOC306751883.
* (S)-3-Hydroxybutanoyl-CoA <=> Acetoacetyl-CoA. (S)-3-Hydroxybutanoyl-CoA + NAD+ <=> Acetoacetyl-CoA + NADH + H+ (R01975, EC 1.1.1.35). Catalysed by enoyl-CoA hydratase / 3-hydroxyacyl-CoA dehydrogenase / 3,2-trans-enoyl-CoA isomerase: ehhadh (306747746).
* Long-chain acyl-CoA <=> Long-chain fatty acid. Long-chain acyl-CoA + H2O <=> Long-chain fatty acid + CoA (R09450, EC 3.1.2.2). Catalysed by acyl-coenzyme A thioesterase 7: acot7 (306743604).
* (S)-3-Hydroxybutanoyl-CoA <=> Crotonoyl-CoA. (S)-3-Hydroxybutanoyl-CoA <=> Crotonoyl-CoA + H2O (R03026, EC 4.2.1.17). Catalysed by enoyl-CoA hydratase: echs1 (306746798); enoyl-CoA hydratase / 3-hydroxyacyl-CoA dehydrogenase / 3,2-trans-enoyl-CoA isomerase: ehhadh; enoyl-CoA hydratase / long-chain 3-hydroxyacyl-CoA dehydrogenase: hadhab (306740657).
* (S)-2-Methylbutanoyl-CoA <=> 2-Methylbut-2-enoyl-CoA. (S)-2-Methylbutanoyl-CoA + Acceptor <=> 2-Methylbut-2-enoyl-CoA + Reduced acceptor (R03172, EC 1.3.8.7). Catalysed by acyl-CoA dehydrogenase: acadm.
* Lathosterol <=> 5alpha-Cholest-8-en-3beta-ol (R03353, EC 5.3.3.5). Catalysed by cholestenol Delta-isomerase: ebp.
* 5-Phosphoribosylamine <=> 5'-Phosphoribosylglycinamide. ATP + 5-Phosphoribosylamine + Glycine <=> ADP + Orthophosphate + 5'-Phosphoribosylglycinamide (R04144, EC 6.3.4.13). Catalysed by phosphoribosylamine--glycine ligase / phosphoribosylglycinamide formyltransferase / phosphoribosylformylglycinamidine cyclo-ligase: gart (306752764).
* 5'-Phosphoribosylglycinamide <=> 5'-Phosphoribosyl-N-formylglycinamide. 10-Formyltetrahydrofolate + 5'-Phosphoribosylglycinamide <=> Tetrahydrofolate + 5'-Phosphoribosyl-N-formylglycinamide (R04325, EC 2.1.2.2). Catalysed by phosphoribosylamine--glycine ligase / phosphoribosylglycinamide formyltransferase / phosphoribosylformylglycinamidine cyclo-ligase: gart.
* 5'-Phosphoribosyl-N-formylglycinamide <=> 2-(Formamido)-N1-(5'-phosphoribosyl)acetamidine. ATP + 5'-Phosphoribosyl-N-formylglycinamide + L-Glutamine + H2O <=> ADP + Orthophosphate + 2-(Formamido)-N1-(5'-phosphoribosyl)acetamidine + L-Glutamate (R04463, EC 6.3.5.3). Catalysed by phosphoribosylformylglycinamidine synthase: pfas (306739220).
* 2-(Formamido)-N1-(5'-phosphoribosyl)acetamidine <=> Aminoimidazole ribotide. ATP + 2-(Formamido)-N1-(5'-phosphoribosyl)acetamidine <=> ADP + Orthophosphate + Aminoimidazole ribotide (R04208, EC 6.3.3.1). Catalysed by phosphoribosylamine--glycine ligase / phosphoribosylglycinamide formyltransferase / phosphoribosylformylglycinamidine cyclo-ligase: gart.
* 1-(5-Phospho-D-ribosyl)-5-amino-4-imidazolecarboxylate <=> Aminoimidazole ribotide. 1-(5-Phospho-D-ribosyl)-5-amino-4-imidazolecarboxylate <=> Aminoimidazole ribotide + CO2 (R04209, EC 4.1.1.21). Catalysed by phosphoribosylaminoimidazole carboxylase / phosphoribosylaminoimidazole-succinocarboxamide synthase: paics (306738738).
* 1-(5-Phospho-D-ribosyl)-5-amino-4-imidazolecarboxylate <=> 1-(5'-Phosphoribosyl)-5-amino-4-(N-succinocarboxamide)-imidazole. ATP + 1-(5-Phospho-D-ribosyl)-5-amino-4-imidazolecarboxylate + L-Aspartate <=> ADP + Orthophosphate + 1-(5'-Phosphoribosyl)-5-amino-4-(N-succinocarboxamide)-imidazole (R04591, EC 6.3.2.6). Catalysed by phosphoribosylaminoimidazole carboxylase / phosphoribosylaminoimidazole-succinocarboxamide synthase: paics.
* (2S,3S)-3-Hydroxy-2-methylbutanoyl-CoA <=> 2-Methylacetoacetyl-CoA. (2S,3S)-3-Hydroxy-2-methylbutanoyl-CoA + NAD+ <=> 2-Methylacetoacetyl-CoA + NADH + H+ (R04203, EC 1.1.1.35). Catalysed by enoyl-CoA hydratase / 3-hydroxyacyl-CoA dehydrogenase / 3,2-trans-enoyl-CoA isomerase: ehhadh.
* (2S,3S)-3-Hydroxy-2-methylbutanoyl-CoA <=> 2-Methylbut-2-enoyl-CoA. (2S,3S)-3-Hydroxy-2-methylbutanoyl-CoA <=> 2-Methylbut-2-enoyl-CoA + H2O (R04204, EC 4.2.1.17). Catalysed by enoyl-CoA hydratase: echs1; enoyl-CoA hydratase / 3-hydroxyacyl-CoA dehydrogenase / 3,2-trans-enoyl-CoA isomerase: ehhadh; enoyl-CoA hydratase / long-chain 3-hydroxyacyl-CoA dehydrogenase: hadhab.
* 1,7-Dimethylxanthine <=> 1,7-Dimethyluric acid. 1,7-Dimethylxanthine + Oxygen + H2O <=> 1,7-Dimethyluric acid + Hydrogen peroxide (R07977, EC 1.17.3.2). Catalysed by xanthine dehydrogenase/oxidase: xdh (306752929).
* Very-long-chain trans-2,3-dehydroacyl-CoA <=> Very-long-chain acyl-CoA. Very-long-chain acyl-CoA + NADP+ <=> Very-long-chain trans-2,3-dehydroacyl-CoA + NADPH + H+ (R10828, EC 1.3.1.93). Catalysed by very-long-chain enoyl-CoA reductase: tecrb (306737368), tecra (306749938).
* D-Fructose <=> D-Fructose 6-phosphate. ATP + D-Fructose <=> ADP + D-Fructose 6-phosphate (R00760, EC 2.7.1.1). Catalysed by hexokinase: LOC306735501, LOC306735973, LOC306738319, hk2, LOC306751883.
* Sucrose <=> D-Fructose. Sucrose + H2O <=> D-Fructose + D-Glucose (R00801, EC 3.2.1.20). Catalysed by lysosomal alpha-glucosidase: gaa2 (306738270); neutral alpha-glucosidase C: ganc (306738024).
* (S)-3-Methyl-2-oxopentanoic acid + Enzyme N6-(lipoyl)lysine <=> [Dihydrolipoyllysine-residue (2-methylpropanoyl)transferase] S-(2-methylbutanoyl)dihydrolipoyllysine + CO2 (R04225, EC 1.2.4.4). Catalysed by 2-oxoisovalerate dehydrogenase E1 component subunit alpha: bckdha (306742336).
* Enzyme N6-(dihydrolipoyl)lysine + NAD+ <=> Enzyme N6-(lipoyl)lysine + NADH + H+ (R07618, EC 1.8.1.4). Catalysed by dihydrolipoyl dehydrogenase: dld.

## Other genes on the map
* bpnt2 (306733337): Golgi-resident PAP phosphatase [K15759; EC 3.1.3.7]

This pathway is Biosynthesis of secondary metabolites - Taurulus bubalis (long-spined sea-scorpion).
KEGG pathway tbu01110
Class: Pathway map

## Modules complete in this genome
* C10-C20 isoprenoid biosynthesis, non-plant eukaryotes (M00367)
* Heme biosynthesis, animals and fungi, glycine => heme (M00868)
